Arginine and proline metabolism in an organism or community that the file does not name
Subsystem of SRR9205826.asm1 (Gibbons-Lab/2021_microbiome_course_data), a genome-scale metabolic model of an organism or community that the file does not name. It holds 29 reactions and 20 genes.
The model file names no subsystems; reactions are grouped by the subsystem or pathway that their identifiers have in BiGG, VMH, KEGG or MetaCyc, so a group may be only a fragment of its pathway.

1. Acetylornithine deacetylase, EC 3.5.1.14, 3.5.1.16
   N2-Acetyl-L-ornithine + H2O => Acetate + Ornithine  (cytosol)
   Genes: k141_67_175

2. Ornithine carbamoyltransferase, EC 2.1.3.3
   Carbamoyl phosphate + Ornithine <=> L-Citrulline + H+ + Phosphate  (cytosol)
   Genes: k141_67_360

3. Argininosuccinate synthase, EC 6.3.4.5
   L-Aspartate + ATP + L-Citrulline => AMP + N(omega)-(L-Arginino)succinate + H+ + Diphosphate  (cytosol)
   Genes: k141_67_378 or k141_67_412

4. Argininosuccinate lyase, EC 4.3.2.1
   N(omega)-(L-Arginino)succinate <=> L-Arginine + Fumarate  (cytosol)
   Genes: k141_67_378

5. Arginine decarboxylase, EC 4.1.1.19
   L-Arginine + H+ => Agmatine + CO2  (cytosol)
   Genes: k141_67_57

6. L Arginine pyruvate transaminase, EC 2.6.1.84
   L-Arginine + Pyruvate <=> 2-Oxoarginine + L-Alanine  (cytosol)
   Genes: k141_74_6

7. Ornithine transaminase, EC 2.6.1.13
   2-Oxoglutarate + Ornithine <=> L-Glutamate 5-semialdehyde + L-Glutamate  (cytosol)
   Genes: k141_67_410

8. L-glutamate 5-semialdehyde dehydratase (spontaneous)
   L-Glutamate 5-semialdehyde => 1-Pyrroline-5-carboxylate + H2O + H+  (cytosol)
   Genes: none (spontaneous)

9. Pyrroline-5-carboxylate reductase, EC 1.5.1.2
   1-Pyrroline-5-carboxylate + 2 H+ + NADPH => NADP+ + L-Proline  (cytosol)
   Genes: k141_8_25

10. Pyrroline-5-carboxylate reductase(nadh), EC 1.5.1.2, 1.5.99.8
   1-Pyrroline-5-carboxylate + 2 H+ + NADH => NAD+ + L-Proline  (cytosol)
   Genes: k141_67_409 or k141_8_25

11. N-acetylglutamate synthase, EC 2.3.1.1
   Acetyl-CoA + L-Glutamate => N-Acetyl-L-glutamate + CoA + H+  (cytosol)
   Genes: k141_51_13

12. Acetylglutamate kinase, EC 2.7.2.8
   N-Acetyl-L-glutamate + ATP => N-Acetyl-L-glutamyl 5-phosphate + ADP  (cytosol)
   Genes: k141_67_58

13. N-acetyl-g-glutamyl-phosphate reductase, EC 1.2.1.38
   N-Acetyl-L-glutamate 5-semialdehyde + NADP+ + Phosphate <=> N-Acetyl-L-glutamyl 5-phosphate + H+ + NADPH  (cytosol)
   Genes: k141_67_411

14. Acetylornithine transaminase, EC 2.6.1.11
   N2-Acetyl-L-ornithine + 2-Oxoglutarate <=> N-Acetyl-L-glutamate 5-semialdehyde + L-Glutamate  (cytosol)
   Genes: k141_67_410

15. N-acetylornithine deacetylase
   N-Acetyl-L-glutamate 5-semialdehyde + H2O => Acetate + L-Glutamate 5-semialdehyde  (cytosol)
   Genes: k141_67_175

16. Glutamate 5-kinase, EC 2.7.2.11
   ATP + L-Glutamate => ADP + L-Glutamate 5-phosphate  (cytosol)
   Genes: k141_67_361 or k141_67_364

17. Glutamate-5-semialdehyde dehydrogenase, EC 1.2.1.41
   L-Glutamate 5-phosphate + H+ + NADPH => L-Glutamate 5-semialdehyde + NADP+ + Phosphate  (cytosol)
   Genes: k141_67_361

18. Glutamate 5 semialdehyde dehydrogenase, EC 1.2.1.41
   L-Glutamate 5-phosphate + H+ + NADH => L-Glutamate 5-semialdehyde + NAD+ + Phosphate  (cytosol)
   Genes: k141_67_361

19. Aminopeptidase (pro-gly)
   H2O + L-Prolinylglycine => Glycine + L-Proline  (cytosol)
   Genes: k141_107_118 or k141_23_199

20. Arginine decarboxylase, EC 4.1.1.19
   L-Arginine + H+ => Agmatine + CO2  (periplasm)
   Genes: k141_67_57

21. Carbamoyl-phosphate synthase (glutamine-hydrolysing), EC 6.3.5.5
   2 ATP + L-Glutamine + H2O + Bicarbonate => 2 ADP + Carbamoyl phosphate + L-Glutamate + 2 H+ + Phosphate  (cytosol)
   Genes: k141_52_113 or k141_52_114 or (k141_23_25 and k141_52_113) or (k141_52_113 and k141_52_114)

22. L hydroxyproline reductase  NADP, EC 1.5.1.12, 1.5.1.2
   L 1 Pyrroline 3 hydroxy 5 carboxylate + 2 H+ + NADPH <=> Trans 4 Hydroxy L proline + NADP+  (cytosol)

23. 5-methylthioribose kinase, EC 2.7.1.100
   5-Methylthio-D-ribose + ATP => 5-Methylthio-5-deoxy-D-ribose 1-phosphate + ADP + H+  (cytosol)

24. 5-methylthioribose-1-phosphate isomerase, EC 5.3.1.23
   5-Methylthio-5-deoxy-D-ribose 1-phosphate <=> 5-Methylthio-5-deoxy-D-ribulose 1-phosphate  (cytosol)

25. 5-Methylthio-5-deoxy-D-ribulose 1-phosphate dehydratase, EC 4.2.1.109
   5-Methylthio-5-deoxy-D-ribulose 1-phosphate => 2,3-diketo-5-methylthio-1-phosphopentane + H2O  (cytosol)

26. L-1-pyrroline-3-hydroxy-5-carboxylate dehydrogenase, EC 1.2.1.88, 1.5.1.12
   L 1 Pyrroline 3 hydroxy 5 carboxylate + 2 H2O + NAD+ => L erythro 4 Hydroxyglutamate + H+ + NADH  (cytosol)

27. L erythro 4 Hydroxyglutamate2 oxoglutarate aminotransferase, EC 2.6.1.23
   2-Oxoglutarate + L erythro 4 Hydroxyglutamate => 4 Hydroxy 2 oxoglutarate + L-Glutamate  (cytosol)
   Genes: k141_51_10 or k141_74_6

28. PY5CCR
   L 1 Pyrroline 3 hydroxy 5 carboxylate + NADH + 2 H+ => Trans 4 Hydroxy L proline + NAD+  (cytosol)
   Genes: k141_8_25

29. PY5CCR2
   L 1 Pyrroline 3 hydroxy 5 carboxylate + NADPH + 2 H+ => Trans 4 Hydroxy L proline + NADP+  (cytosol)
   Genes: k141_8_25